1679444.0 (lanl/friendlyNets): Arginine and proline metabolism
Organism: Neoakkermansia glycaniphila
21 reactions and 18 genes.
The model file names no subsystems; reactions are grouped by the subsystem or pathway that their identifiers have in BiGG, VMH, KEGG or MetaCyc, so a group may be only a fragment of its pathway.

1. Proline dehydrogenase, EC 1.5.99.8
   FAD + L-Proline <-> FADH2 + 1-Pyrroline-5-carboxylate  (cytosol)
   Genes: SEH97962.1

2. L-Proline:NADP+ 5-oxidoreductase, EC 1.5.1.2
   NADP + L-Proline <-> NADPH + 2 H+ + 1-Pyrroline-5-carboxylate  (cytosol)
   Genes: SEI00561.1

3. L-Proline:NAD+ 5-oxidoreductase, EC 1.5.1.2
   NAD + L-Proline <-> NADH + 2 H+ + 1-Pyrroline-5-carboxylate  (cytosol)
   Genes: SEI00561.1

4. N2-Acetyl-L-ornithine:2-oxoglutarate aminotransferase, EC 2.6.1.11
   2-Oxoglutarate + N-Acetylornithine <-> 2-Acetamido-5-oxopentanoate + L-Glutamate  (cytosol)
   Genes: SEH92108.1

5. ATP:L-glutamate 5-phosphotransferase, EC 2.7.2.11
   L-Glutamate + ATP -> L-Glutamyl 5-phosphate + ADP  (cytosol)
   Genes: SEH75642.1

6. L-glutamate-5-semialdehyde:NADP+ 5-oxidoreductase (phosphorylating), EC 1.2.1.41
   NADPH + H+ + L-Glutamyl 5-phosphate -> L-Glutamate5-semialdehyde + NADP + Phosphate  (cytosol)
   Genes: SEH75654.1

7. L-Glutamate 5-semialdehyde:NAD+ oxidoreductase, EC 1.2.1.88, 1.5.1.12
   H2O + NAD + L-Glutamate5-semialdehyde -> NADH + L-Glutamate + 2 H+  (cytosol)
   Genes: SEH97962.1

8. Acetyl-CoA:L-glutamate N-acetyltransferase, EC 2.3.1.1
   Acetyl-CoA + L-Glutamate -> N-Acetyl-L-glutamate + CoA + H+  (cytosol)
   Genes: SEH73090.1 or SEI00140.1 or SEH86779.1 or SEH83376.1

9. N2-Acetyl-L-ornithine:L-glutamate N-acetyltransferase, EC 2.3.1.35
   N-Acetylornithine + L-Glutamate <-> Ornithine + N-Acetyl-L-glutamate  (cytosol)
   Genes: SEI00140.1

10. N2-Acetyl-L-ornithine amidohydrolase, EC 3.5.1.14, 3.5.1.16
   H2O + N-Acetylornithine <-> Acetate + Ornithine  (cytosol)
   Genes: SEH75865.1

11. N-acetyl-L-citrulline amidohydrolase, EC 3.5.1.16
   N-Acetyl-L-citrulline + H2O <-> Acetate + Citrulline  (cytosol)
   Genes: SEH75865.1

12. Carbamoyl-phosphate:L-ornithine carbamoyltransferase, EC 2.1.3.3
   Ornithine + Carbamoylphosphate -> Phosphate + H+ + Citrulline  (cytosol)
   Genes: SEH78334.1

13. ATP:N-acetyl-L-glutamate 5-phosphotransferase, EC 2.7.2.8
   ATP + N-Acetyl-L-glutamate <-> n-acetylglutamyl-phosphate + ADP  (cytosol)
   Genes: SEH81304.1

14. N-acetyl-L-glutamate-5-semialdehyde:NADP+ 5-oxidoreductase (phosphrylating), EC 1.2.1.38
   NADPH + H+ + n-acetylglutamyl-phosphate -> NADP + Phosphate + 2-Acetamido-5-oxopentanoate  (cytosol)
   Genes: SEH74718.1

15. L-glutamate 5-semialdehyde dehydratase (spontaneous)
   L-Glutamate5-semialdehyde -> H2O + H+ + 1-Pyrroline-5-carboxylate  (cytosol)

16. 4-Guanidinobutanamide amidohydrolase, EC 3.5.1.4
   4-Guanidinobutanamide + H2O -> 4-Guanidinobutanoate + NH3  (cytosol)
   Genes: SEH79331.1

17. L-arginine carboxy-lyase (agmatine-forming), EC 4.1.1.19
   L-Arginine + H+ -> Agmatine + CO2  (cytosol)
   Genes: SEH76845.1

18. Agmatine iminohydrolase, EC 3.5.3.12
   H2O + Agmatine -> NH3 + N-Carbamoylputrescine  (cytosol)
   Genes: SEH84238.1

19. N-Carbamoylputrescine amidohydrolase, EC 3.5.1.53
   N-Carbamoylputrescine + H2O + 2 H+ -> Putrescine + CO2 + NH3  (cytosol)
   Genes: SEH79331.1

20. carboxyspermidine:NADP+ oxidoreductase, EC 1.5.1.-, 1.5.1.43
   NADPH + H+ + Putrescine + L-Aspartate4-semialdehyde <-> H2O + NADP + (2S)-2-amino-5-[(3-aminopropyl)amino]pentanoate  (cytosol)
   Genes: SEH95123.1

21. carboxyspermidine carboxy-lyase (spermidine-forming), EC 4.1.1.-, 4.1.1.96
   (2S)-2-amino-5-[(3-aminopropyl)amino]pentanoate + H+ -> Spermidine + CO2  (cytosol)
   Genes: SEH76856.1

Genes: SEH75642.1, SEH73090.1, SEI00140.1, SEH86779.1, SEH83376.1, SEH97962.1, SEH92108.1, SEH79331.1, SEH76845.1, SEH81304.1, SEI00561.1, SEH75865.1, SEH75654.1, SEH74718.1, SEH84238.1, SEH78334.1, SEH76856.1, SEH95123.1